# Cardiolipin Biosynthesis CL(20:3(11Z,14Z,17Z)/18:2(9Z,12Z)/14:0/22:5(7Z,10Z,13Z,16Z,19Z)) (SMP0703696)

Organism: Rattus norvegicus
Category: Metabolite Pathway / Metabolic

## Description
Cardiolipin (CL) is an important component of the inner mitochondrial membrane where it constitutes about 20% of the total lipid composition. It is essential for the optimal function of numerous enzymes that are involved in mitochondrial energy metabolism (Wikipedia). Cardiolipin biosynthesis occurs mainly in the mitochondria, but there also exists an alternative synthesis route for CDP-diacylglycerol that takes place in the endoplasmic reticulum. This second route may supplement this pathway. All membrane-localized enzymes are coloured dark green in the image. First, dihydroxyacetone phosphate (or glycerone phosphate) from glycolysis is used by the cytosolic enzyme glycerol-3-phosphate dehydrogenase [NAD(+)] to synthesize sn-glycerol 3-phosphate. Second, the mitochondrial outer membrane enzyme glycerol-3-phosphate acyltransferase esterifies an acyl-group to the sn-1 position of sn-glycerol 3-phosphate to form 1-acyl-sn-glycerol 3-phosphate (lysophosphatidic acid or LPA). Third, the enzyme 1-acyl-sn-glycerol-3-phosphate acyltransferase converts LPA into phosphatidic acid (PA or 1,2-diacyl-sn-glycerol 3-phosphate) by esterifying an acyl-group to the sn-2 position of the glycerol backbone. PA is then transferred to the inner mitochondrial membrane to continue cardiolipin synthesis. Fourth, magnesium-dependent phosphatidate cytidylyltransferase catalyzes the conversion of PA into CDP-diacylglycerol. Fifth, CDP-diacylglycerol--glycerol-3-phosphate 3-phosphatidyltransferase synthesizes phosphatidylglycerophosphate (PGP). Sixth, phosphatidylglycerophosphatase and protein-tyrosine phosphatase dephosphorylates PGP to form phosphatidylglycerol (PG). Last, cardiolipin synthase catalyzes the synthesis of cardiolipin by transferring a phosphatidyl group from a second CDP-diacylglycerol to PG. It requires a divalent metal cation cofactor.

## References
PMID 15057822, PMID 22673903, PMID 15489334, PMID 15632090